bin1 (pavan-kumar-s/community_modelling): (S)-reticuline biosynthesis I
Organism: an organism or community that the file does not name
9 reactions and 3 genes.

- 2-Oxoglutarate + L-Tryptophan <=> L-Glutamate + Indolepyruvate in the cytosol. L-Tryptophan:2-oxoglutarate aminotransferase (EC 2.6.1.27), encoded by NODE_12_219050_217863 or NODE_7_51572_52762.
- 2-Oxoglutarate + 5-Hydroxy-L-tryptophan <=> L-Glutamate + 5-Hydroxyindolepyruvate in the cytosol. 5-Hydroxy-L-tryptophan:2-oxoglutarate aminotransferase (EC 2.6.1.27), encoded by NODE_12_219050_217863 or NODE_7_51572_52762.
- H+ + L-Tryptophan => CO2 + Tryptamine in the cytosol. L-Tryptophan decarboxy-lyase (EC 4.1.1.105), no gene assigned.
- H+ + L-Phenylalanine => CO2 + Phenethylamine in the cytosol. L-phenylalanine carboxy-lyase (phenylethylamine-forming) (EC 4.1.1.28, 4.1.1.26, 4.1.1.27), no gene assigned.
- H+ + L-Tyrosine => CO2 + Tyramine in the cytosol. L-tyrosine carboxy-lyase (tyramine-forming) (EC 4.1.1.28, 4.1.1.26, 4.1.1.27), no gene assigned.
- H+ + L-Histidine => CO2 + Histamine in the cytosol. L-histidine carboxy-lyase (histamine-forming) (EC 4.1.1.22), encoded by NODE_2_327155_328288.
- H+ + L-Dopa => CO2 + Dopamine in the cytosol. 3,4-Dihydroxy-L-phenylalanine carboxy-lyase (EC 4.1.1.28, 4.1.1.26, 4.1.1.27), no gene assigned.
- H+ + 5-Hydroxy-L-tryptophan => CO2 + Serotonin in the cytosol. 5-Hydroxy-L-tryptophan decarboxy-lyase (EC 4.1.1.28, 4.1.1.26, 4.1.1.27), no gene assigned.
- H+ + 5-Hydroxykynurenine => CO2 + 5-Hydroxykynurenamine in the cytosol. 5-Hydroxykynurenamine decarboxy-lyase (EC 4.1.1.28, 4.1.1.26, 4.1.1.27), no gene assigned.